Organism: Bos taurus
Category: Metabolic
Propagated by homology from PW039889

Description
A triglyceride (TG, triacylglycerol, TAG, or triacylglyceride) is an ester derived from glycerol and three fatty acids. Triglycerides are the main constituents of body fat in humans and other animals, as well as vegetable fat. They are also present in the blood to enable the bidirectional transference of adipose fat and blood glucose from the liver, and are a major component of human skin oils. (Wikipedia) De novo biosynthesis of triglycerides is also known as the phosphatidic acid pathway, and it is mainly associated with the liver and adipose tissue. All membrane-localized enzymes are coloured dark green in the image. First, dihydroxyacetone phosphate (or glycerone phosphate) from glycolysis is used by the cytosolic enzyme glycerol-3-phosphate dehydrogenase [NAD(+)] to synthesize sn-glycerol 3-phosphate. Second, the mitochondrial outer membrane enzyme glycerol-3-phosphate acyltransferase esterifies an acyl-group to the sn-1 position of sn-glycerol 3-phosphate to form 1-acyl-sn-glycerol 3-phosphate (lysophosphatidic acid or LPA). The next three steps are localized to the endoplasmic reticulum membrane. The enzyme 1-acyl-sn-glycerol-3-phosphate acyltransferase converts LPA into phosphatidic acid (1,2-diacyl-sn-glycerol 3-phosphate) by esterifying an acyl-group to the sn-2 position of the glycerol backbone. Next, magnesium-dependent phosphatidate phosphatase catalyzes the conversion of phosphatidic acid into diacylglycerol. Last, the enzyme diacylglycerol O-acyltransferase synthesizes triacylglycerol from diacylglycerol and a fatty acyl-CoA.

Proteins
Glycerol-3-phosphate dehydrogenase [NAD(+)], cytoplasmic (GPD1, Q5EA88)

Metabolites
Anteisopentacosanoyl-CoA; Coenzyme A; DG(a-25:0/19:0/0:0); Dihydroxyacetone phosphate; Glycerol 3-phosphate; Hydrogen Ion; Isotridecanoyl-CoA; LysoPA(a-25:0/0:0); NAD; NADH; Nonadecanoyl-CoA; PA(a-25:0/19:0); Phosphate; TG(a-25:0/19:0/i-13:0); Water

Reactions among these elements
1. Dihydroxyacetone phosphate + NADH => Glycerol 3-phosphate + NAD; enzyme: Glycerol-3-phosphate dehydrogenase [NAD(+)], cytoplasmic (GPD1)
2. Anteisopentacosanoyl-CoA + Glycerol 3-phosphate => Coenzyme A + LysoPA(a-25:0/0:0); enzyme: Glycerol-3-phosphate acyltransferase (GNPAT)
3. LysoPA(a-25:0/0:0) + Nonadecanoyl-CoA => Coenzyme A + PA(a-25:0/19:0); enzyme: 1-Acyl-sn-glycerol-3-phosphate acyltransferase
4. PA(a-25:0/19:0) + Water => DG(a-25:0/19:0/0:0) + Phosphate; enzyme: Phosphatidate phosphatase
5. DG(a-25:0/19:0/0:0) + Isotridecanoyl-CoA => TG(a-25:0/19:0/i-13:0) + Coenzyme A; enzyme: Diacylglycerol O-acyltransferase

Pathway: De Novo Triacylglycerol Biosynthesis TG(a-25:0/19:0/i-13:0) (PW164801)